Glycolysis/gluconeogenesis in Dorea formicigenerans 4 6 53AFAA
Subsystem of AGORA2 Dorea formicigenerans 4 6 53AFAA, a genome-scale metabolic model of Dorea formicigenerans 4 6 53AFAA, version 2.01. It holds 28 reactions and 50 genes.

1. alcohol dehydrogenase (ethanol) (ALCD2x), EC 1.1.1.1, 1.1.1.71
   Ethanol + NAD+ ⇌ Acetaldehyde + H+ + NADH  (cytosol)
   Genes: (HMPREF9457_RS11530 or HMPREF9457_RS08640 or HMPREF9457_RS08055) or (HMPREF9457_RS08640 or HMPREF9457_RS11530 or HMPREF9457_RS08055)
   Rhea 25293; KEGG R00754; MetaNetX MNXR95725

2. Aldehyde Dehydrogenase (Acetaldehyde, NAD) (ALDD2x), EC 1.2.1.3, 1.2.1.5
   Acetaldehyde + H2O + NAD+ → Acetate + 2 H+ + NADH  (cytosol)
   Genes: HMPREF9457_RS14510 or WP_005341294.1
   Rhea 25297; KEGG R00710; MetaNetX MNXR95749

3. Acetyl Coenzyme A Synthetase (ACS), EC 6.2.1.1
   Acetate + ATP + CoA → Acetyl-CoA + AMP + Diphosphate  (cytosol)
   Rhea 23179; KEGG R00235; MetaNetX MNXR95413

4. Enolase (ENO), EC 4.2.1.11
   D-Glycerate 2-phosphate ⇌ H2O + Phosphoenolpyruvate  (cytosol)
   Genes: HMPREF9457_RS07210 or HMPREF9457_RS02470
   Rhea 10167; KEGG R00658; MetaNetX MNXR97932

5. Pyruvate Kinase (PYK), EC 2.7.1.40
   ADP + H+ + Phosphoenolpyruvate → ATP + Pyruvate  (cytosol)
   Genes: HMPREF9457_RS01335 or WP_005336557.1
   Rhea 18160; KEGG R00200; MetaNetX MNXR103371

6. L-Lactate Dehydrogenase (LDH_L), EC 1.1.1.27
   L-lactate + NAD+ ⇌ H+ + NADH + Pyruvate  (cytosol)
   Genes: (WP_044912004.1 or HMPREF9457_RS09295) or (HMPREF9457_RS09295 or WP_044912004.1)
   Rhea 23447; KEGG R00703; MetaNetX MNXR101040

7. Pyruvate,phosphate dikinase. (PPDK), EC 2.7.9.1
   ATP + phosphate + Pyruvate → AMP + H+ + Phosphoenolpyruvate + Diphosphate  (cytosol)
   Genes: WP_005337259.1 or HMPREF9457_RS03165
   MetaNetX MNXR4389

8. fructose-1-phosphate kinase (FRUK), EC 2.7.1.56
   ATP + D-Fructose 1-phosphate → ADP + D-Fructose 1,6-bisphosphate + H+  (cytosol)
   Genes: HMPREF9457_RS10705 or WP_044912067.1 or HMPREF9457_RS15640 or WP_005341761.1
   MetaNetX MNXR2301

9. Fructose-Bisphosphate Aldolase (FBA), EC 4.1.2.13
   D-Fructose 1,6-bisphosphate ⇌ Dihydroxyacetone phosphate + Glyceraldehyde 3-phosphate  (cytosol)
   Genes: HMPREF9457_RS06965
   Rhea 14732; KEGG R01068; MetaNetX MNXR99459

10. Triose-Phosphate Isomerase (TPI), EC 5.3.1.1
   Dihydroxyacetone phosphate ⇌ Glyceraldehyde 3-phosphate  (cytosol)
   Genes: HMPREF9457_RS01370
   KEGG R01015; MetaNetX MNXR104918

11. Glyceraldehyde-3-Phosphate Dehydrogenase (GAPD), EC 1.2.1.12, 1.2.1.59
   Glyceraldehyde 3-phosphate + NAD+ + phosphate ⇌ 3-Phospho-D-glyceroyl phosphate + H+ + NADH  (cytosol)
   Genes: HMPREF9457_RS04535 or HMPREF9457_RS01380
   Rhea 10303; KEGG R01061; MetaNetX MNXR100040

12. Diphosphoglyceromutase (DPGM), EC 5.4.2.4
   3-Phospho-D-glyceroyl phosphate ⇌ 2,3-bisphosphonato-D-glycerate(5-) + H+  (cytosol)
   Genes: HMPREF9457_RS09380
   MetaNetX MNXR97765

13. Phosphoglycerate Kinase (PGK), EC 2.7.2.3
   3-Phospho-D-glycerate + ATP ⇌ 3-Phospho-D-glyceroyl phosphate + ADP  (cytosol)
   Genes: WP_005336564.1 or HMPREF9457_RS01375
   Rhea 14804; KEGG R01512; MetaNetX MNXR102538

14. Fructose-Bisphosphatase (FBP), EC 3.1.3.11
   D-Fructose 1,6-bisphosphate + H2O → D-Fructose 6-phosphate + phosphate  (cytosol)
   Genes: (HMPREF9457_RS10185 or HMPREF9457_RS12855) or HMPREF9457_RS01385
   MetaNetX MNXR99465

15. beta-D-Glucose 6-phosphate ketol-isomerase (G6PI3), EC 5.3.1.9
   beta-D-glucose 6-phosphate ⇌ D-Fructose 6-phosphate  (cytosol)
   Genes: WP_005337477.1 or HMPREF9457_RS03880
   MetaNetX MNXR82946

16. Phosphofructokinase (PFK), EC 2.7.1.11
   ATP + D-Fructose 6-phosphate → ADP + D-Fructose 1,6-bisphosphate + H+  (cytosol)
   Genes: WP_005340024.1 or WP_005339590.1 or HMPREF9457_RS03335 or HMPREF9457_RS09780 or WP_005337314.1
   MetaNetX MNXR102507

17. Glucose-6-Phosphate Isomerase (PGI), EC 5.3.1.9
   D-Glucose 6-phosphate ⇌ D-Fructose 6-phosphate  (cytosol)
   Genes: HMPREF9457_RS03880 or WP_005337477.1
   MetaNetX MNXR102535

18. aldose 1-epimerase (glucose), reversible (GALM1r), EC 5.1.3.3
   beta D-glucose ⇌ D-glucose  (cytosol)
   Genes: HMPREF9457_RS09480
   MetaNetX MNXR93728

19. Hexokinase (D-Glucose:ATP) (HEX1), EC 2.7.1.1, 2.7.1.2
   ATP + D-glucose → ADP + D-Glucose 6-phosphate + H+  (cytosol)
   Genes: HMPREF9457_RS10140 or WP_005339733.1
   Rhea 17828; KEGG R00299; MetaNetX MNXR100612

20. alpha-D-Glucose 6-phosphate ketol-isomerase (G6PI), EC 5.3.1.9
   D-Glucose 6-phosphate ⇌ beta-D-glucose 6-phosphate  (cytosol)
   Genes: HMPREF9457_RS03880 or WP_005337477.1
   MetaNetX MNXR69084

21. Phosphoglucomutase (PGMT), EC 5.4.2.2, 5.4.2.5, 5.4.2.8
   D-Glucose 1-phosphate ⇌ D-Glucose 6-phosphate  (cytosol)
   Genes: WP_005339422.1
   KEGG R08639; MetaNetX MNXR102548

22. glucose-1-phosphate adenylyltransferase (GLGC), EC 2.7.7.27
   ATP + D-Glucose 1-phosphate + H+ → ADP alpha-D-glucoside(2-) + Diphosphate  (cytosol)
   Genes: HMPREF9457_RS04560 and (WP_005337368.1 or HMPREF9457_RS04565 or HMPREF9457_RS03525 or HMPREF9457_RS03520 or WP_005337758.1)
   MetaNetX MNXR33815

23. ATPD-glucose 6-phosphotransferase (HEXb), EC 2.7.1.1
   ATP + beta D-glucose → ADP + beta-D-glucose 6-phosphate + H+  (cytosol)
   Genes: HMPREF9457_RS10140 or WP_005339733.1
   MetaNetX MNXR5673

24. pyruvate dehydrogenase (dihydrolipoamide dehydrogenase) (PDHc), EC 1.8.1.4
   dihydrolipoamide + NAD+ → H+ + lipoamide + NADH  (cytosol)
   Genes: HMPREF9457_RS06090
   MetaNetX MNXR55548

25. Phosphoenolpyruvate Carboxykinase (GTP) (PEPCK), EC 4.1.1.32
   GTP + Oxaloacetate → CO2 + GDP + Phosphoenolpyruvate  (cytosol)
   Genes: WP_005340831.1 or HMPREF9457_RS13080
   MetaNetX MNXR69652

26. Phosphofructokinase (PFK_2), EC 2.7.1.11
   ATP + D-Tagatose 6-phosphate → ADP + H+ + D-Tagatose 1,6-biphosphate  (cytosol)
   Genes: (WP_005339590.1 or WP_005340024.1 or WP_005337314.1 or HMPREF9457_RS03335 or HMPREF9457_RS09780) or WP_005339576.1 or (WP_005341761.1 or HMPREF9457_RS10705 or HMPREF9457_RS15640 or WP_044912067.1)
   MetaNetX MNXR4173

27. Phosphoglycerate Mutase (PGM), EC 5.4.2.1, 5.4.2.11, 5.4.2.12
   D-Glycerate 2-phosphate ⇌ 3-Phospho-D-glycerate  (cytosol)
   Genes: WP_005336562.1 or HMPREF9457_RS01360
   Rhea 15904; KEGG R01518; MetaNetX MNXR102547

28. D-Glyceraldehyde:NAD+ Oxidoreductase Ec:1.2.1.3 (r0392)
   D-Glyceraldehyde + H2O + NAD+ ⇌ D-glycerate + 2 H+ + NADH  (cytosol)
   Genes: HMPREF9457_RS14510 or WP_005341294.1
   MetaNetX MNXR2740